Path2Models BMID000000140653: Pantothenate and CoA biosynthesis
Organism: Shigella flexneri 2a str. 301
20 reactions and 43 genes.
The model assigns no subsystems; reactions are grouped by the KEGG pathway of their KEGG reaction, so a group may be only a fragment of its pathway. Arrows are two-way because the pipeline did not curate directions.

1. pyruvate:pyruvate acetaldehydetransferase (decarboxylating) (MNXR392_i), EC 2.2.1.6, 4.1.3.18
   H(+) + 2 pyruvate <-> CO(2) + 2-acetyllactate  (intracellular)
   Genes: ilvI [SF0072] or ilvH [SF0073] or ilvB [SF3790] or ilvN [SF3791] or ilvG [SF3843] or ilvM [SF3844] or MetaCyc_GD39_218043_MONOMER or MetaCyc_GD39_218044_MONOMER or MetaCyc_GD39_221831_MONOMER or MetaCyc_GD39_221832_MONOMER or MetaCyc_GD39_221881_MONOMER or MetaCyc_GD39_221882_MONOMER

2. 2,3-Dihydroxy-3-methylbutanoate:NADP+ oxidoreductase (isomerizing) (MNXR3145_i), EC 1.1.1.86
   H(+) + 2-acetyllactate + NADPH <-> NADP(+) + 2,3-dihydroxy-3-methylbutanoate  (intracellular)
   Genes: ilvC [SF3848] or MetaCyc_GD39_221887_MONOMER

3. 2,3-Dihydroxy-3-methylbutanoate hydro-lyase (MNXR1535_i), EC 4.2.1.9
   2,3-dihydroxy-3-methylbutanoate <-> H2O + 3-methyl-2-oxobutanoate  (intracellular)
   Genes: ilvD [SF3846] or MetaCyc_GD39_221884_MONOMER

4. L-Valine:2-oxoglutarate aminotransferase (MNXR32586_i), EC 2.6.1.42, 2.6.1.6
   3-methyl-2-oxobutanoate + L-glutamate <-> L-valine zwitterion + 2-oxoglutarate  (intracellular)
   Genes: ilvE [SF3845] or SF2366 or avtA [SF3616] or MetaCyc_GD39_221883_MONOMER

5. 5,10-Methylenetetrahydrofolate:3-methyl-2-oxobutanoate hydroxymethyltransferase (MNXR3626_i), EC 2.1.2.11
   (6R)-5,10-methylenetetrahydrofolate + H2O + 3-methyl-2-oxobutanoate <-> (6S)-5,6,7,8-tetrahydrofolate + 2-dehydropantoate  (intracellular)
   Genes: panB [SF0131] or MetaCyc_GD39_218101_MONOMER

6. (R)-Pantoate:NADP+ 2-oxidoreductase (MNXR1788_i), EC 1.1.1.169
   H(+) + NADPH + 2-dehydropantoate <-> NADP(+) + (R)-pantoate  (intracellular)
   Genes: apbA [SF0362] or MetaCyc_GD39_218341_MONOMER

7. (R)-Pantoate:beta-alanine ligase (AMP-forming) (MNXR4088_i), EC 6.3.2.1
   H(+) + diphosphate(3-) + AMP + (R)-pantothenate <-> beta-alanine zwitterion + ATP + (R)-pantoate  (intracellular)
   Genes: panC [SF0130] or MetaCyc_GD39_218100_MONOMER

8. L-aspartate 1-carboxy-lyase (beta-alanine-forming) (MNXR855_i), EC 4.1.1.11, 4.1.1.15
   H(+) + L-aspartate(1-) <-> CO(2) + beta-alanine zwitterion  (intracellular)
   Genes: gadB [SF1734] or gadA [SF3594] or panD [SF0128] or MetaCyc_GD39_218098_MONOMER

9. Pantothenate amidohydrolase (MNXR6078_i), EC 3.5.1.22
   H2O + (R)-pantothenate <-> beta-alanine zwitterion + (R)-pantoate  (intracellular)
   Genes: panC [SF0130]

10. N-[(R)-4'-Phosphopantothenoyl]-L-cysteine carboxy-lyase (MNXR4382_i), EC 4.1.1.36
   H(+) + N-[(R)-4-phosphonatopantothenoyl]-L-cysteinate <-> CO(2) + D-pantetheine 4'-phosphate  (intracellular)
   Genes: dfp [SF3678] or MetaCyc_GD39_221726_MONOMER

11. [Acyl-carrier-protein] 4'-pantetheine-phosphohydrolase (MNXR35616_i), EC 3.1.4.14
   H2O + holo-[acyl-carrier protein] <-> apo-[acyl-carrier protein] + D-pantetheine 4'-phosphate  (intracellular)
   Genes: SF0341

12. CoA:apo-[acyl-carrier-protein] pantetheinephosphotransferase (MNXR35618_i), EC 2.7.8.-, 2.7.8.7
   CoA + apo-[acyl-carrier protein] <-> adenosine 3',5'-bisphosphate + holo-[acyl-carrier protein]  (intracellular)
   Genes: acpS [SF2625] or yhhU [SF3493] or MetaCyc_GD39_221550_MONOMER or MetaCyc_GD39_220654_MONOMER

13. ATP:pantothenate 4'-phosphotransferase (MNXR5843_i), EC 2.7.1.33, 2.7.1.34
   H(+) + D-pantetheine 4'-phosphate + ADP <-> pantetheine + ATP  (intracellular)
   Genes: coaA [SF4052]

14. ATP:pantetheine-4'-phosphate adenylyltransferase (MNXR4514_i), EC 2.7.7.3
   H(+) + ATP + D-pantetheine 4'-phosphate <-> diphosphate(3-) + 3'-dephospho-CoA(2-)  (intracellular)
   Genes: coaD [SF3673] or MetaCyc_GD39_221721_MONOMER

15. ATP:dephospho-CoA 3'-phosphotransferase (MNXR1772_i), EC 2.7.1.24
   H(+) + CoA + ADP <-> ATP + 3'-dephospho-CoA(2-)  (intracellular)
   Genes: coaE [SF0100] or MetaCyc_GD39_218070_MONOMER

16. Dephospho-CoA nucleotidohydrolase (MNXR1773_i), EC 3.6.1.9
   H2O + 3'-dephospho-CoA(2-) <-> 2 H(+) + AMP + D-pantetheine 4'-phosphate  (intracellular)
   Genes: coaD [SF3673]

17. (R)-4'-Phosphopantothenate:L-cysteine ligase (MNXR4401_i), EC 6.3.2.5
   H(+) + diphosphate(3-) + AMP + N-[(R)-4-phosphonatopantothenoyl]-L-cysteinate <-> ATP + (R)-4'-phosphopantothenate + L-cysteine zwitterion  (intracellular)
   Genes: dfp [SF3678]

18. (R)-4'-Phosphopantothenate:L-cysteine ligase (MNXR4400_i), EC 6.3.2.5
   (R)-4'-phosphopantothenate + L-cysteine zwitterion + CTP(3-) <-> H(+) + diphosphate(3-) + CMP + N-[(R)-4-phosphonatopantothenoyl]-L-cysteinate  (intracellular)
   Genes: dfp [SF3678]

19. ATP:pantothenate 4'-phosphotransferase (MNXR15661_i), EC 2.7.1.33
   H(+) + N-[(R)-4-phosphonatopantothenoyl]-L-cysteinate + ADP <-> ATP + N-[(R)-pantothenoyl]-L-cysteinate  (intracellular)
   Genes: coaA [SF4052]

20. ATP:pantothenate 4'-phosphotransferase (MNXR4362_i), EC 2.7.1.33
   H(+) + (R)-4'-phosphopantothenate + ADP <-> ATP + (R)-pantothenate  (intracellular)
   Genes: coaA [SF4052] or MetaCyc_GD39_222082_MONOMER